# Cardiolipin Biosynthesis CL(18:4(6Z,9Z,12Z,15Z)/16:1(9Z)/20:2(11Z,14Z)/20:2(11Z,14Z)) (SMP0297437)

Organism: Mus musculus
Category: Metabolite Pathway / Metabolic

## Summary
Cardiolipin (CL) is an important component of the inner mitochondrial membrane where it constitutes about 20% of the total lipid composition. It is essential for the optimal function of numerous enzymes that are involved in mitochondrial energy metabolism (Wikipedia). Cardiolipin biosynthesis occurs mainly in the mitochondria, but there also exists an alternative synthesis route for CDP-diacylglycerol that takes place in the endoplasmic reticulum. This second route may supplement this pathway. All membrane-localized enzymes are coloured dark green in the image. First, dihydroxyacetone phosphate (or glycerone phosphate) from glycolysis is used by the cytosolic enzyme glycerol-3-phosphate dehydrogenase [NAD(+)] to synthesize sn-glycerol 3-phosphate. Second, the mitochondrial outer membrane enzyme glycerol-3-phosphate acyltransferase esterifies an acyl-group to the sn-1 position of sn-glycerol 3-phosphate to form 1-acyl-sn-glycerol 3-phosphate (lysophosphatidic acid or LPA). Third, the enzyme 1-acyl-sn-glycerol-3-phosphate acyltransferase converts LPA into phosphatidic acid (PA or 1,2-diacyl-sn-glycerol 3-phosphate) by esterifying an acyl-group to the sn-2 position of the glycerol backbone. PA is then transferred to the inner mitochondrial membrane to continue cardiolipin synthesis. Fourth, magnesium-dependent phosphatidate cytidylyltransferase catalyzes the conversion of PA into CDP-diacylglycerol. Fifth, CDP-diacylglycerol--glycerol-3-phosphate 3-phosphatidyltransferase synthesizes phosphatidylglycerophosphate (PGP). Sixth, phosphatidylglycerophosphatase and protein-tyrosine phosphatase dephosphorylates PGP to form phosphatidylglycerol (PG). Last, cardiolipin synthase catalyzes the synthesis of cardiolipin by transferring a phosphatidyl group from a second CDP-diacylglycerol to PG. It requires a divalent metal cation cofactor.

## Proteins
Glycerol-3-phosphate dehydrogenase [NAD(+)], cytoplasmic (Gpd1, P13707); Glycerol-3-phosphate dehydrogenase [NAD(+)], cytoplasmic (Gpd1, Q5DTS5); 1-Acyl-sn-glycerol-3-phosphate acyltransferase epsilon (Agpat5, Q9D1E8); 1-acyl-sn-glycerol-3-phosphate acyltransferase epsilon (Agpat5, Q8CGN6); Phosphatidate cytidylyltransferase 2 (Cds2, Q99L43); Phosphatidate cytidylyltransferase 2 (Cds2, Q6NSU1); CDP-diacylglycerol--glycerol-3-phosphate 3-phosphatidyltransferase, mitochondrial (Pgs1, Q8BHF7); CDP-diacylglycerol--glycerol-3-phosphate 3-phosphatidyltransferase, mitochondrial (Pgs1, Q8R4R7); Phosphatidylglycerophosphatase and protein-tyrosine phosphatase 1 (Ptpmt1, Q66GT5); Phosphatidylglycerophosphatase and protein-tyrosine phosphatase 1 (Ptpmt1, Q9D622); Glycerol-3-phosphate acyltransferase; Cardiolipin synthase

## Genes in the diagram
Gpam, Crls1

## Metabolites
Coenzyme A; Cytidine monophosphate; Cytidine triphosphate; Dihydroxyacetone phosphate; Glycerol 3-phosphate; Hydrogen Ion; LysoPA(18:4(6Z,9Z,12Z,15Z)/0:0); NAD; NADH; PA(18:4(6Z,9Z,12Z,15Z)/16:1(9Z)); Palmitoleyl-CoA; PG(16:0/16:0); Phosphate; Pyrophosphate; Stearidonoyl-CoA; Water

## Reactions among these elements
1. Dihydroxyacetone phosphate + NADH => Glycerol 3-phosphate + NAD; catalysed by Glycerol-3-phosphate dehydrogenase [NAD(+)], cytoplasmic (Gpd1)
2. Stearidonoyl-CoA + Glycerol 3-phosphate => Coenzyme A + LysoPA(18:4(6Z,9Z,12Z,15Z)/0:0); catalysed by Glycerol-3-phosphate acyltransferase (Gpam)

## References
PMID 3027100, PMID 3755721, PMID 3015943, PMID 1721057, PMID 16682971, PMID 16141072